One subsystem of KBase model GCF_000784965.1, a genome-scale metabolic model of Pantoea sp. PSNIH2: 6 reactions and 8 genes.
The model file names no subsystems; reactions are grouped by the subsystem or pathway that their identifiers have in BiGG, VMH, KEGG or MetaCyc, so a group may be only a fragment of its pathway.

1. Biotin synthase, EC 2.8.1.6
   S-Adenosyl-L-methionine + S + Dethiobiotin => L-Methionine + H+ + BIOT + 5'-Deoxyadenosine  (cytosol)
   Genes: PSNIH2_RS11775

2. Biotin sulfoxide reductase
   NADH + H+ + d-biotin d-sulfoxide <=> H2O + NAD + BIOT  (cytosol)
   Genes: PSNIH2_RS02050

3. 2C-methyl-D-erythritol 2,4 cyclodiphosphate dehydratase
   NADH + H+ + 2-C-methyl-D-erythritol2-4-cyclodiphosphate => H2O + NAD + 1-Hydroxy-2-methyl-2-butenyl 4-diphosphate  (cytosol)
   Genes: PSNIH2_RS03235

4. protoporphyrinogen oxidase (anaerobic), EC 1.3.3.4
   3 Fumarate + ProtoporphyrinogenIX <=> 3 Succinate + Protoporphyrin  (cytosol)
   Genes: PSNIH2_RS16290

5. thiazole phosphate synthesis
   ATP + L-Tyrosine + L-Cysteine + 1-deoxy-D-xylulose5-phosphate => H2O + CO2 + PPi + AMP + L-Alanine + 2 H+ + 4-Methyl-5--2-phosphoethyl-thiazole + 4-Hydroxy-benzylalcohol  (cytosol)
   Genes: PSNIH2_RS19470 and PSNIH2_RS19465 and PSNIH2_RS06700 and PSNIH2_RS19460

6. S-adenosylmethione:2-demethylmenaquinone methyltransferase
   S-Adenosyl-L-methionine + 2-Demethylmenaquinone 8 => S-Adenosyl-homocysteine + H+ + Menaquinone 8  (cytosol)

Subsystem: Cofactor and Prosthetic Group Biosynthesis